1382927.3 (emmamglass/PATHGENN): Drug metabolism - other enzymes
Organism: Helicobacter pylori oki898
4 reactions and 4 genes.
The model file names no subsystems; reactions are grouped by the subsystem or pathway that their identifiers have in BiGG, VMH, KEGG or MetaCyc, so a group may be only a fragment of its pathway.
Identifiers like hpyb:HPOKI102_02885 are KEGG genes, often of other species, which seem to stand in for this genome's matching genes.

1. 6-thioinosine 5'-monophosphate:NAD+ oxidoreductase (rxn11768_c), EC 1.1.1.205
   6-Thioinosine 5'-monophosphate + H2O + NAD ⇌ 6-Thioxanthine 5'-monophosphate + NADH + H+  (cytosol)
   Genes: hpyb:HPOKI102_02885

2. 6-Thioxanthine 5'-Monophosphate:L-Glutamine Amido-Ligase (Amp-Forming) (rxn11772_c), EC 6.3.5.2
   6-Thioxanthine 5'-monophosphate + H2O + ATP + L-Glutamine ⇌ 6-Thioguanosine monophosphate + PPi + AMP + L-Glutamate + 3 H+  (cytosol)
   Genes: hpyj:HPOKI898_05500

3. alpha-fluoro-beta-ureidopropionic acid amidohydrolase (rxn11756_c), EC 3.5.1.6
   2-Fluoro-3-ureidopropionic acid + H2O + 2 H+ → alpha-Fluoro-beta-alanine + CO2 + NH3  (cytosol)
   Genes: sulc:CVO_06135

4. 5'-deoxy-5-fluorocytidine aminohydrolase (rxn11749_c), EC 3.5.4.5
   5'-Deoxy-5-fluorocytidine + H2O + H+ ⇌ Doxifluridine + NH3  (cytosol)
   Genes: dau:Daud_2046

Genes: hpyj:HPOKI898_05500, hpyb:HPOKI102_02885, sulc:CVO_06135, dau:Daud_2046